Metabolic pathways - Perca flavescens (yellow perch) (part 12 of 14)
KEGG pathway pflv01100
Organism: Perca flavescens (yellow perch) (Eukaryotes > Animals > Fishes > other Teleostei)
Projected from a reference pathway through KEGG orthologs, so not all of it need apply to this organism.

Further reactions:
* Glutathione <=> Cys-Gly. Glutathione + H2O <=> Cys-Gly + L-Glutamate (R00494, EC 3.4.19.13). Catalysed by gamma-glutamyltranspeptidase / glutathione hydrolase: ggt7 (114558748), 114562215; gamma-glutamyltranspeptidase / glutathione hydrolase / leukotriene-C4 hydrolase: ggt1a (114555875), ggt5a (114556222), ggt5b (114571027), ggt1b (114571483).
* Cys-Gly <=> Glycine + L-Cysteine. Cys-Gly + H2O <=> L-Cysteine + Glycine (R00899, EC 3.4.11.1, 3.4.11.2). Catalysed by leucyl aminopeptidase: zgc:152830 (114555272); aminopeptidase N: 114553510, 114559519, 114559880, 114559965, anpeplb (114560506); cytosol aminopeptidase: lap3 (114570492).
* Glutathione <=> (5-L-Glutamyl)-L-amino acid. Glutathione + L-Amino acid <=> Cys-Gly + (5-L-Glutamyl)-L-amino acid (R01262, EC 2.3.2.2). Catalysed by gamma-glutamyltranspeptidase / glutathione hydrolase: ggt7, 114562215; gamma-glutamyltranspeptidase / glutathione hydrolase / leukotriene-C4 hydrolase: ggt1a, ggt5a, ggt5b, ggt1b.
* (5-L-Glutamyl)-L-amino acid <=> 5-Oxoproline. (5-L-Glutamyl)-L-amino acid <=> 5-Oxoproline + L-Amino acid (R03749, EC 4.3.2.9). Catalysed by gamma-glutamylcyclotransferase: ggctb, ggcta.
* Glutathione <=> R-S-Glutathione. RX + Glutathione <=> Halide + R-S-Glutathione (R03522, EC 2.5.1.18). Catalysed by glutathione S-transferase: mgst3b (114546935), mgst1.2 (114550213), gstt1a (114555525), 114558453, mgst3a (114564796), 114566806, gstr (114568108), 114568126, gsto1 (114571751), gsta.1 (114572012), 114573900; glutathione S-transferase kappa 1: gstk1 (114557530); glutathione transferase: lancl1 (114551170).
* R-S-Glutathione <=> R-S-Cysteinylglycine. R-S-Glutathione + H2O <=> R-S-Cysteinylglycine + L-Glutamate (R03916, EC 2.3.2.2). Catalysed by gamma-glutamyltranspeptidase / glutathione hydrolase: ggt7, 114562215; gamma-glutamyltranspeptidase / glutathione hydrolase / leukotriene-C4 hydrolase: ggt1a, ggt5a, ggt5b, ggt1b.
* R-S-Cysteinylglycine <=> S-Substituted L-cysteine. R-S-Cysteinylglycine + H2O <=> S-Substituted L-cysteine + Glycine (R04951, EC 3.4.11.1, 3.4.11.2). Catalysed by leucyl aminopeptidase: zgc:152830; aminopeptidase N: 114553510, 114559519, 114559880, 114559965, anpeplb; cytosol aminopeptidase: lap3.
* S-Substituted L-cysteine <=> S-Substituted N-acetyl-L-cysteine. Acetyl-CoA + S-Substituted L-cysteine <=> CoA + S-Substituted N-acetyl-L-cysteine (R04950, EC 2.3.1.80). Catalysed by N-acetyltransferase 8: nat8 (114546333), nat8l2 (114554526), 114554838.
* Glutathione disulfide <=> Glutathione. 2 Glutathione + NADP+ <=> Glutathione disulfide + NADPH + H+ (R00115, EC 1.8.1.7). Catalysed by glutathione reductase (NADPH): gsr (114563086).
* Glutathione <=> 5-Oxoproline + Cys-Gly. Glutathione <=> Cys-Gly + 5-Oxoproline (R11861, EC 4.3.2.7). Catalysed by glutathione-specific gamma-glutamylcyclotransferase: 114546807, 114546808, chac2 (114548256), chac1 (114573755).
* Glutathione disulfide <=> Glutathione. Hydrogen peroxide + 2 Glutathione <=> Glutathione disulfide + 2 H2O (R00274, EC 1.11.1.9). Catalysed by glutathione peroxidase: gpx2 (114546403), gpx9 (114548243), gpx1b (114553935), gpx8 (114555566), gpx7 (114561694), gpx3 (114562516).
* Glutathione disulfide <=> Glutathione. Insulin + 2 Glutathione <=> Reduced insulin + Glutathione disulfide (R02824, EC 1.8.4.2). Catalysed by protein-disulfide reductase (glutathione): txndc12 (114564960).
* Glutathione disulfide <=> Glutathione. Lipid hydroperoxide + 2 Glutathione <=> Lipid + Glutathione disulfide + 2 H2O (R03167, EC 1.11.1.12). Catalysed by phospholipid-hydroperoxide glutathione peroxidase: gpx4a (114561982), 114565634.
* Glutathione disulfide <=> Glutathione. Protein dithiol + Glutathione disulfide <=> Protein disulfide + 2 Glutathione (R03915, EC 1.8.4.2). Catalysed by protein-disulfide reductase (glutathione): txndc12.
* Glutathione disulfide <=> Glutathione. 2 Glutathione + ROOH <=> Glutathione disulfide + H2O + ROH (R12578, EC 1.11.1.27). Catalysed by peroxiredoxin 6: prdx6, 114566088.
* Lc4Cer <=> 3'-isoLM1. CMP-N-acetylneuraminate + Lc4Cer <=> CMP + 3'-isoLM1 (R06153, EC 2.4.3.6). Catalysed by N-acetyllactosaminide alpha-2,3-sialyltransferase (sialyltransferase 6): st3gal3a (114561203), st3gal3b (114565818); beta-galactoside alpha-2,3-sialyltransferase (sialyltransferase 4C): st3gal4 (114552836).
* Paragloboside <=> nLc5Cer. UDP-N-acetyl-D-glucosamine + Paragloboside <=> UDP + nLc5Cer (R05975, EC 2.4.1.149). Catalysed by N-acetyllactosaminide beta-1,3-N-acetylglucosaminyltransferase: b3gnt2a (114546043), 114562464, 114570490, b3gnt2b (114572509); beta-1,3-N-acetylglucosaminyltransferase 3: b3gnt3 (114561872).
* nLc5Cer <=> nLc6Cer. UDP-D-galactose + nLc5Cer <=> UDP + nLc6Cer (R06033, EC 2.4.1.-). Catalysed by beta-1,4-galactosyltransferase 1: 114549363, b4galt1l; beta-1,4-galactosyltransferase 3: si:dkey-199f5.8, b4galt3; beta-1,4-galactosyltransferase 4: b4galt4.
* IV2Fuc-nLc4Cer <=> III3,IV2Fuc-nLc4Cer. GDP-L-fucose + IV2Fuc-nLc4Cer <=> GDP + III3,IV2Fuc-nLc4Cer (R06095, EC 2.4.1.152, 2.4.1.-). Catalysed by 4-galactosyl-N-acetylglucosaminide 3-alpha-L-fucosyltransferase: fut9a (114546824), 114567778, 114567781; galactoside alpha-1,3-fucosyltransferase 4: 114552862.
* Paragloboside <=> III3Fuc-nLc4Cer. GDP-L-fucose + Paragloboside <=> GDP + III3Fuc-nLc4Cer (R06025, EC 2.4.1.152, 2.4.1.-). Catalysed by 4-galactosyl-N-acetylglucosaminide 3-alpha-L-fucosyltransferase: fut9a, 114567778, 114567781; galactoside alpha-1,3-fucosyltransferase 4: 114552862.
* L-Fucose <=> L-Fucono-1,5-lactone. L-Fucose + NAD+ <=> L-Fucono-1,5-lactone + NADH + H+ (R08926, EC 1.1.1.122). Catalysed by D-threo-aldose 1-dehydrogenase: hsd17b14.
* Dolichyl diphosphate <=> Dolichyl phosphate. Dolichyl diphosphate + H2O <=> Dolichyl phosphate + Orthophosphate (R01004, EC 3.6.1.43). Catalysed by dolichyldiphosphatase: dolpp1 (114571026).
* Peptide <=> L-Proline. Peptide + H2O <=> L-Proline + Peptide (R00135, EC 3.4.11.5). Catalysed by cytosol aminopeptidase: lap3.
* Pyridoxal <=> Pyridoxal phosphate. Pyridoxal phosphate + H2O <=> Pyridoxal + Orthophosphate (R00173, EC 3.1.3.74). Catalysed by pyridoxal phosphatase: pdxp; pyridoxal phosphate phosphatase PHOSPHO2: phospho2.
* P1,P3-Bis(5'-adenosyl) triphosphate <=> ADP. P1,P3-Bis(5'-adenosyl) triphosphate + H2O <=> ADP + AMP (R00187, EC 3.6.1.29). Catalysed by bis(5'-adenosyl)-triphosphatase: fhit (114554483); ectonucleotide pyrophosphatase/phosphodiesterase family member 4: enpp4 (114551217).
* 4-Hydroxy-2-oxoglutarate <=> Glyoxylate. 4-Hydroxy-2-oxoglutarate <=> Pyruvate + Glyoxylate (R00470, EC 4.1.3.16). Catalysed by 4-hydroxy-2-oxoglutarate aldolase: hoga1.
* L-Asparagine <=> L-Aspartate. L-Asparagine + H2O <=> L-Aspartate + Ammonia (R00485, EC 3.5.1.1). Catalysed by L-asparaginase / beta-aspartyl-peptidase: asrgl1 (114571617), 114572124, 114572457.
* L-Asparagine <=> L-Aspartate. ATP + L-Aspartate + L-Glutamine + H2O <=> AMP + Diphosphate + L-Asparagine + L-Glutamate (R00578, EC 6.3.5.4). Catalysed by asparagine synthase (glutamine-hydrolysing): asns (114568692).
* ITP <=> IDP. ITP + H2O <=> IDP + Orthophosphate (R00719, EC 3.6.1.5). Catalysed by apyrase: entpd1, entpd3.
* IDP <=> IMP. IDP + H2O <=> IMP + Orthophosphate (R00961, EC 3.6.1.5, 3.6.1.6, 3.6.1.64). Catalysed by apyrase: entpd1, entpd3; ectonucleoside triphosphate diphosphohydrolase 5/6: entpd5a, entpd6, entpd5b; soluble calcium-activated nucleotidase 1: cant1a, cant1b; ectonucleoside triphosphate diphosphohydrolase 4: entpd4; U8 snoRNA-decapping enzyme: zgc:103759 (114559197).
* ITP <=> IMP. ITP + H2O <=> IMP + Diphosphate (R00720, EC 3.6.1.66). Catalysed by XTP/dITP diphosphohydrolase: itpa.
* ITP <=> IDP. ATP + IDP <=> ADP + ITP (R00722, EC 2.7.4.6). Catalysed by nucleoside-diphosphate kinase: 114547964, nme7, nme4, 114569211, nme3, nme6; adenylate/nucleoside-diphosphate kinase: ak9.
* Ethanol <=> Acetaldehyde. Ethanol + NADP+ <=> Acetaldehyde + NADPH + H+ (R00746, EC 1.1.1.2). Catalysed by alcohol dehydrogenase (NADP+): akr1a1a, akr1a1b.
* Ethanol <=> Acetaldehyde. Ethanol + NAD+ <=> Acetaldehyde + NADH + H+ (R00754, EC 1.1.1.1). Catalysed by S-(hydroxymethyl)glutathione dehydrogenase / alcohol dehydrogenase: 114547424, 114547425, 114547427, 114562718, 114562719.
* D-Sorbitol <=> D-Fructose. D-Sorbitol + NAD+ <=> D-Fructose + NADH + H+ (R00875, EC 1.1.1.14). Catalysed by L-iditol 2-dehydrogenase: sord.
* P1,P4-Bis(5'-uridyl) tetraphosphate <=> UTP. P1,P4-Bis(5'-uridyl) tetraphosphate + H2O <=> UTP + UMP (R00969, EC 3.6.1.17). Catalysed by bis(5'-nucleosidyl)-tetraphosphatase: nudt2.
* Dolichyl phosphate D-mannose <=> GDP-mannose + Dolichyl phosphate. GDP-mannose + Dolichyl phosphate <=> GDP + Dolichyl phosphate D-mannose (R01009, EC 2.4.1.83). Catalysed by dolichol-phosphate mannosyltransferase: dpm1 (114559108); dolichol phosphate-mannose biosynthesis regulatory protein: dpm2; dolichol-phosphate mannosyltransferase subunit 3: dpm3 (114568318).
* D-Ribose <=> D-Ribose 5-phosphate. ATP + D-Ribose <=> ADP + D-Ribose 5-phosphate (R01051, EC 2.7.1.15). Catalysed by ribokinase: rbks (114546375).
* ADP-ribose <=> D-Ribose 5-phosphate. ADP-ribose + H2O <=> AMP + D-Ribose 5-phosphate (R01054, EC 3.6.1.13, 3.6.1.53). Catalysed by manganese-dependent ADP-ribose/CDP-alcohol diphosphatase: adprm (114548639); ADP-ribose diphosphatase / 8-oxo-dGDP phosphatase / ADP-D-ribose pyrophosphorylase: nudt5 (114550087); ADP-ribose diphosphatase: nudt9 (114569469).
* P1,P4-Bis(5'-guanosyl) tetraphosphate <=> GTP. P1,P4-Bis(5'-guanosyl) tetraphosphate + H2O <=> GTP + GMP (R01232, EC 3.6.1.17). Catalysed by bis(5'-nucleosidyl)-tetraphosphatase: nudt2.
* 2-Oxosuccinamate <=> Oxaloacetate. 2-Oxosuccinamate + H2O <=> Oxaloacetate + Ammonia (R00348, EC 3.5.1.3). Catalysed by omega-amidase: nit2.
* Acyl-[acyl-carrier protein] <=> trans-2,3-Dehydroacyl-[acyl-carrier protein]. Acyl-[acyl-carrier protein] + NADP+ <=> trans-2,3-Dehydroacyl-[acyl-carrier protein] + NADPH + H+ (R01404, EC 1.3.1.-). Catalysed by fatty acid synthase, animal type: fasn; mitochondrial enoyl-[acyl-carrier protein] reductase / trans-2-enoyl-CoA reductase: mecr.
* D-Xylose <=> D-Xylonolactone. D-Xylose + NADP+ <=> D-Xylonolactone + NADPH + H+ (R01430, EC 1.1.1.179). Catalysed by dihydrodiol dehydrogenase / D-xylose 1-dehydrogenase (NADP): dhdh.2 (114557526).
* D-Xylose <=> Xylitol. Xylitol + NADP+ <=> D-Xylose + NADPH + H+ (R01431, EC 1.1.1.21). Catalysed by aldehyde reductase: akr1b1.2.
* D-Xylose <=> D-Xylulose (R01432, EC 5.3.1.5). Catalysed by xylose isomerase: 114557064.
* Cob(I)alamin <=> Cobamide coenzyme. ATP + Cob(I)alamin <=> Triphosphate + Cobamide coenzyme (R01492, EC 2.5.1.17). Catalysed by cob(I)alamin adenosyltransferase: mmab.
* Deoxycytidine <=> dCMP. dCMP + H2O <=> Deoxycytidine + Orthophosphate (R01664, EC 3.1.3.5, 3.1.3.89). Catalysed by 5'-nucleotidase: 114547101, 114547411, nt5m, 114560176, nt5c1aa, nt5c2l1, nt5c2b, nt5c2a, nt5c1bb; 5'-deoxynucleotidase: hddc2; 5'-nucleotidase: 114546597, nt5e.
* Deoxycytidine <=> dCMP. ATP + Deoxycytidine <=> ADP + dCMP (R01666, EC 2.7.1.74). Catalysed by deoxycitidine/deoxyadenosine/deoxyguanosine kinase: zgc:110540, dck.
* Pyridoxal <=> 4-Pyridoxate. Pyridoxal + Oxygen + H2O <=> 4-Pyridoxate + Hydrogen peroxide (R01709, EC 1.2.3.1). Catalysed by aldehyde oxidase: aox6.
* Pyridoxal <=> Pyridoxamine. Pyridoxamine + H2O + Oxygen <=> Pyridoxal + Ammonia + Hydrogen peroxide (R01710, EC 1.4.3.5). Catalysed by pyridoxamine 5'-phosphate oxidase: pnpo.
* Pyridoxal <=> Pyridoxine. Pyridoxine + Oxygen <=> Pyridoxal + Hydrogen peroxide (R01711, EC 1.4.3.5). Catalysed by pyridoxamine 5'-phosphate oxidase: pnpo.
* (R)-S-Lactoylglutathione <=> (R)-Lactate. (R)-S-Lactoylglutathione + H2O <=> Glutathione + (R)-Lactate (R01736, EC 3.1.2.6). Catalysed by hydroxyacylglutathione hydrolase: hagh (114570123).
* D-Sorbitol <=> alpha-D-Glucose. D-Sorbitol + NADP+ <=> alpha-D-Glucose + NADPH + H+ (R01787, EC 1.1.1.21). Catalysed by aldehyde reductase: akr1b1.2.
* Sedoheptulose <=> Sedoheptulose 7-phosphate. ATP + Sedoheptulose <=> ADP + Sedoheptulose 7-phosphate (R01844, EC 2.7.1.14). Catalysed by sedoheptulokinase: shpk (114566674).
* D-Glucosamine <=> D-Glucosamine 6-phosphate. ATP + D-Glucosamine <=> ADP + D-Glucosamine 6-phosphate (R01961, EC 2.7.1.1). Catalysed by hexokinase: 114548334, hk2, 114557384, hkdc1, 114567138.
* Histamine <=> Imidazole-4-acetaldehyde. Histamine + Oxygen + H2O <=> Imidazole-4-acetaldehyde + Ammonia + Hydrogen peroxide (R02150, EC 1.4.3.22). Catalysed by diamine oxidase: aoc1, 114549419.
* Imidazole-4-acetaldehyde <=> Imidazole-4-acetate. Imidazole-4-acetaldehyde + NAD+ + H2O <=> Imidazole-4-acetate + NADH + H+ (R04065, EC 1.2.1.3). Catalysed by aldehyde dehydrogenase (NAD+): 114552712, 114553232, aldh2, aldh3a2b, aldh16a1; aldehyde dehydrogenase family 9 member A1: aldh9a1b, 114567870; aldehyde dehydrogenase family 7 member A1: aldh7a1.
* Histamine <=> N-Methylhistamine. S-Adenosyl-L-methionine + Histamine <=> S-Adenosyl-L-homocysteine + N-Methylhistamine (R02155, EC 2.1.1.8). Catalysed by histamine N-methyltransferase: hnmt (114564332).
* N-Methylhistamine <=> Methylimidazole acetaldehyde. N-Methylhistamine + H2O + Oxygen <=> Methylimidazole acetaldehyde + Ammonia + Hydrogen peroxide (R04674, EC 1.4.3.22, 1.4.3.4). Catalysed by monoamine oxidase: 114563921, 114564265, si:ch211-127i16.2; diamine oxidase: aoc1, 114549419.
* Methylimidazole acetaldehyde <=> Methylimidazoleacetic acid. Methylimidazole acetaldehyde + NAD+ + H2O <=> Methylimidazoleacetic acid + NADH + H+ (R04996, EC 1.2.1.5). Catalysed by aldehyde dehydrogenase (NAD(P)+): aldh3b4, aldh3b1.
* 5alpha-Pregnane-3,20-dione <=> Progesterone. 5alpha-Pregnane-3,20-dione + NADP+ <=> Progesterone + NADPH + H+ (R02208, EC 1.3.1.22). Catalysed by 3-oxo-5-alpha-steroid 4-dehydrogenase 1: srd5a1; 3-oxo-5-alpha-steroid 4-dehydrogenase 2: srd5a2a, srd5a2b; 3-oxo-5-alpha-steroid 4-dehydrogenase 3 / polyprenol reductase: srd5a3.
* Prostaglandin H2 <=> Prostaglandin G2. Prostaglandin H2 + Acceptor + H2O <=> Prostaglandin G2 + Reduced acceptor (R00073, EC 1.14.99.1). Catalysed by prostaglandin-endoperoxide synthase 1: ptgs1 (114555363), pdcl (114571366); prostaglandin-endoperoxide synthase 2: ptgs2b (114561193).
* Prostaglandin G2 <=> Arachidonate. Arachidonate + 2 Oxygen <=> Prostaglandin G2 (R01590, EC 1.14.99.1). Catalysed by prostaglandin-endoperoxide synthase 1: ptgs1, pdcl; prostaglandin-endoperoxide synthase 2: ptgs2b.
* Arachidonate <=> Phosphatidylcholine. Phosphatidylcholine + H2O <=> 1-Acyl-sn-glycero-3-phosphocholine + Arachidonate (R01317, EC 3.1.1.4). Catalysed by secretory phospholipase A2: pla2g1b, 114556139, 114556300, 114567938, pla2g10, pla2g3, pla2g12a, 114571446, 114571471; phospholipase B1, membrane-associated: plb1, 114572854; cytosolic phospholipase A2: pla2g4ab, 114569540, 114569983, 114570149, pla2g4f.1; calcium-independent phospholipase A2: pla2g6; HRAS-like suppressor 3: 114547446, 114547447, 114547448, 114562524.
* Arachidonate <=> 12(S)-HPETE. Arachidonate + Oxygen <=> 12(S)-HPETE (R01596, EC 1.13.11.31). Catalysed by arachidonate 12-lipoxygenase: alox12 (114545687).
* Arachidonate <=> 14,15-EET. Arachidonate + Oxygen + NADPH + H+ <=> 14,15-EET + NADP+ + H2O (R07048, EC 1.14.14.1). Catalysed by cytochrome P450 family 2 subfamily J: 114560939.
* 14,15-EET <=> 14,15-DHET. 14,15-EET + H2O <=> 14,15-DHET (R07108, EC 3.3.2.10). Catalysed by soluble epoxide hydrolase / lipid-phosphate phosphatase: ephx2.
* Arachidonate <=> 11,12-EET. Arachidonate + Oxygen + NADPH + H+ <=> 11,12-EET + NADP+ + H2O (R07050, EC 1.14.14.1). Catalysed by cytochrome P450 family 2 subfamily J: 114560939.
* 11,12-EET <=> 11,12-DHET. 11,12-EET + H2O <=> 11,12-DHET (R07109, EC 3.3.2.10). Catalysed by soluble epoxide hydrolase / lipid-phosphate phosphatase: ephx2.
* Arachidonate <=> 8,9-EET. Arachidonate + Oxygen + NADPH + H+ <=> 8,9-EET + NADP+ + H2O (R07051, EC 1.14.14.1). Catalysed by cytochrome P450 family 2 subfamily J: 114560939.
* 8,9-EET <=> 8,9-DHET. 8,9-EET + H2O <=> 8,9-DHET (R07110, EC 3.3.2.10). Catalysed by soluble epoxide hydrolase / lipid-phosphate phosphatase: ephx2.
* Arachidonate <=> 5,6-EET. Arachidonate + Oxygen + NADPH + H+ <=> 5,6-EET + NADP+ + H2O (R07052, EC 1.14.14.1). Catalysed by cytochrome P450 family 2 subfamily J: 114560939.
* 5,6-EET <=> 5,6-DHET. 5,6-EET + H2O <=> 5,6-DHET (R07111, EC 3.3.2.10). Catalysed by soluble epoxide hydrolase / lipid-phosphate phosphatase: ephx2.
* Arachidonate <=> 8(S)-HPETE. Arachidonate + Oxygen <=> 8(S)-HPETE (R07053, EC 1.13.11.-). Catalysed by arachidonate 15-lipoxygenase (second type) / 8-lipoxygenase (S-type): 114562807, zgc:152891 (114566285), 114566432, 114566433, 114566434, 114567140, 114567161, 114574044, 114574045.
* Prostaglandin H2 <=> Prostaglandin I2 (R02267, EC 5.3.99.4). Catalysed by prostacyclin synthase: 114554500, ptgis (114554558).
* Prostaglandin D2 <=> Prostaglandin H2. Prostaglandin H2 <=> Prostaglandin D2 (R02266, EC 5.3.99.2). Catalysed by prostaglandin-H2 D-isomerase: 114549326, 114567219.
* Thromboxane A2 <=> Prostaglandin H2. Prostaglandin H2 <=> Thromboxane A2 (R02268, EC 5.3.99.5). Catalysed by thromboxane-A synthase: tbxas1 (114560458).
* Nicotinamide-beta-riboside <=> Nicotinamide. Nicotinamide-beta-riboside + Orthophosphate <=> Nicotinamide + alpha-D-Ribose 1-phosphate (R02294, EC 2.4.2.1). Catalysed by purine-nucleoside phosphorylase: pnp5a, 114551543, pnp4a, pnp6, pnp5b.
* Nicotinamide-beta-riboside <=> Nicotinamide D-ribonucleotide. Nicotinamide D-ribonucleotide + H2O <=> Nicotinamide-beta-riboside + Orthophosphate (R02323, EC 3.1.3.5). Catalysed by 5'-nucleotidase: 114547101, 114547411, nt5m, 114560176, nt5c1aa, nt5c2l1, nt5c2b, nt5c2a, nt5c1bb; 5'-nucleotidase: 114546597, nt5e.
* Nicotinamide D-ribonucleotide <=> NAD+. NAD+ + H2O <=> AMP + Nicotinamide D-ribonucleotide (R00103, EC 3.6.1.22, 3.6.1.9). Catalysed by ectonucleotide pyrophosphatase/phosphodiesterase family member 1/3: 114568534, enpp1; NAD+ diphosphatase: nudt13, nudt12.
* Nicotinamide D-ribonucleotide <=> NAD+. ATP + Nicotinamide D-ribonucleotide <=> Diphosphate + NAD+ (R00137, EC 2.7.7.1, 2.7.7.18). Catalysed by nicotinamide mononucleotide adenylyltransferase: nmnat1, 114565191, nmnat2.
* Nicotinamide D-ribonucleotide <=> Nicotinamide. Nicotinamide D-ribonucleotide + Diphosphate <=> Nicotinamide + 5-Phospho-alpha-D-ribose 1-diphosphate (R01271, EC 2.4.2.12). Catalysed by nicotinamide phosphoribosyltransferase: nampt1 (114549975), nampt2 (114554450).
* Nicotinamide-beta-riboside <=> Nicotinamide D-ribonucleotide. ATP + Nicotinamide-beta-riboside <=> ADP + Nicotinamide D-ribonucleotide (R02324, EC 2.7.1.22). Catalysed by nicotinamide/nicotinate riboside kinase: 114555213, mibp2, mibp, 114565064.
* Bilirubin <=> Bilirubin beta-diglucuronide. 2 UDP-glucuronate + Bilirubin <=> 2 UDP + Bilirubin beta-diglucuronide (R02389, EC 2.4.1.17). Catalysed by glucuronosyltransferase: 114545563, 114555368, 114555369, 114555434, 114563929, 114564936, 114565072, 114565995, ugt5d1.
* Bilirubin <=> Biliverdin. Bilirubin + NAD+ <=> Biliverdin + NADH + H+ (R02391, EC 1.3.1.24). Catalysed by biliverdin reductase: blvra (114565488); biliverdin reductase / flavin reductase: blvrb (114552606).
* Bilirubin <=> Biliverdin. Bilirubin + NADP+ <=> Biliverdin + NADPH + H+ (R02393, EC 1.3.1.24). Catalysed by biliverdin reductase: blvra; biliverdin reductase / flavin reductase: blvrb.
* Cysteamine <=> Hypotaurine. Cysteamine + Oxygen <=> Hypotaurine (R02467, EC 1.13.11.19). Catalysed by cysteamine dioxygenase: adoa (114548267), adob (114572434).
* Deoxycytidine <=> Deoxyuridine. Deoxycytidine + H2O <=> Deoxyuridine + Ammonia (R02485, EC 3.5.4.5). Catalysed by cytidine deaminase: zgc:103586, cdab.
* Deoxyuridine <=> dUMP. ATP + Deoxyuridine <=> ADP + dUMP (R02099, EC 2.7.1.21). Catalysed by thymidine kinase: tk1, tk2.
* Deoxyuridine <=> dUMP. dUMP + H2O <=> Deoxyuridine + Orthophosphate (R02102, EC 3.1.3.5, 3.1.3.89). Catalysed by 5'-nucleotidase: 114547101, 114547411, nt5m, 114560176, nt5c1aa, nt5c2l1, nt5c2b, nt5c2a, nt5c1bb; 5'-deoxynucleotidase: hddc2; 5'-nucleotidase: 114546597, nt5e.
* Deoxyuridine <=> Uracil. Deoxyuridine + Orthophosphate <=> Uracil + 2-Deoxy-D-ribose 1-phosphate (R02484, EC 2.4.2.3, 2.4.2.4, 2.4.2.1). Catalysed by uridine phosphorylase: upp1, upp2; thymidine phosphorylase: tymp; purine-nucleoside phosphorylase: pnp5a, 114551543, pnp4a, pnp6, pnp5b.
* (R)-Lactaldehyde <=> Methylglyoxal. (R)-Lactaldehyde + NAD+ <=> Methylglyoxal + NADH + H+ (R02527, EC 1.1.1.79). Catalysed by glyoxylate/hydroxypyruvate reductase: grhpra, grhprb.
* (R)-S-Lactoylglutathione <=> Methylglyoxal. (R)-S-Lactoylglutathione <=> Glutathione + Methylglyoxal (R02530, EC 4.4.1.5). Catalysed by lactoylglutathione lyase: glo1 (114556846), 114573596.
* Prostaglandin F2alpha <=> Prostaglandin E2. Prostaglandin F2alpha + NADP+ <=> Prostaglandin E2 + NADPH + H+ (R02581, EC 1.1.1.184, 1.1.1.189). Catalysed by carbonyl reductase 1: 114571677, cbr1.
* Prostaglandin E2 <=> Prostaglandin H2. Prostaglandin H2 <=> Prostaglandin E2 (R02265, EC 5.3.99.3). Catalysed by microsomal prostaglandin-E synthase 2: ptgesl (114555520); microsomal prostaglandin-E synthase 1: ptges (114571001); cytosolic prostaglandin-E synthase: ptges3 (114558438), ptges3a (114558451).
* N-Trimethyl-2-aminoethylphosphonate <=> CMP-N-trimethyl-2-aminoethylphosphonate. CTP + N-Trimethyl-2-aminoethylphosphonate <=> Diphosphate + CMP-N-trimethyl-2-aminoethylphosphonate (R02590, EC 2.7.7.15). Catalysed by choline-phosphate cytidylyltransferase: pcyt1ba, pcyt1aa, 114567032.
* CMP-N-trimethyl-2-aminoethylphosphonate <=> Diacylglyceryl-N-trimethyl-2-aminoethylphosphonate. CMP-N-trimethyl-2-aminoethylphosphonate + 1,2-Diacyl-sn-glycerol <=> CMP + Diacylglyceryl-N-trimethyl-2-aminoethylphosphonate (R04922, EC 2.7.8.2). Catalysed by diacylglycerol cholinephosphotransferase: chpt1; choline/ethanolamine phosphotransferase: cept1b.
* beta-D-Fructose 2,6-bisphosphate <=> beta-D-Fructose 6-phosphate. beta-D-Fructose 2,6-bisphosphate + H2O <=> beta-D-Fructose 6-phosphate + Orthophosphate (R02731, EC 3.1.3.46). Catalysed by 6-phosphofructo-2-kinase / fructose-2,6-biphosphatase 3: pfkfb3 (114550457); fructose-2,6-bisphosphatase: tigarb (114550142), tigara (114560721).
* beta-D-Fructose 6-phosphate <=> alpha-D-Glucose 6-phosphate. alpha-D-Glucose 6-phosphate <=> beta-D-Fructose 6-phosphate (R02740, EC 5.3.1.9). Catalysed by glucose-6-phosphate isomerase: gpib, gpia.
* 2-Deoxy-D-ribose 1-phosphate <=> 2-Deoxy-D-ribose 5-phosphate (R02749, EC 5.4.2.7). Catalysed by phosphoglucomutase / phosphopentomutase: pgm2.
* 2-Deoxy-D-ribose 5-phosphate <=> D-Glyceraldehyde 3-phosphate. 2-Deoxy-D-ribose 5-phosphate <=> D-Glyceraldehyde 3-phosphate + Acetaldehyde (R01066, EC 4.1.2.4). Catalysed by deoxyribose-phosphate aldolase: dera (114550059).
* 2-Deoxy-D-ribose 5-phosphate <=> Deoxyribose. 2-Deoxy-D-ribose 5-phosphate + ADP <=> Deoxyribose + ATP (R02750, EC 2.7.1.15). Catalysed by ribokinase: rbks.
* 3-Oxoacyl-[acyl-carrier protein] <=> (3R)-3-Hydroxyacyl-[acyl-carrier protein]. (3R)-3-Hydroxyacyl-[acyl-carrier protein] + NADP+ <=> 3-Oxoacyl-[acyl-carrier protein] + NADPH + H+ (R02767, EC 1.1.1.-). Catalysed by carbonyl reductase 4 / 3-oxoacyl-[acyl-carrier protein] reductase beta subunit: cbr4.
* (3R)-3-Hydroxyacyl-[acyl-carrier protein] <=> trans-2,3-Dehydroacyl-[acyl-carrier protein]. (3R)-3-Hydroxyacyl-[acyl-carrier protein] <=> trans-2,3-Dehydroacyl-[acyl-carrier protein] + H2O (R10208, EC 4.2.1.-). Catalysed by 3-hydroxyacyl-thioester dehydratase, animal type: htd2.
* P1,P4-Bis(5'-xanthosyl) tetraphosphate <=> XTP. P1,P4-Bis(5'-xanthosyl) tetraphosphate + H2O <=> XTP + Xanthosine 5'-phosphate (R02805, EC 3.6.1.17). Catalysed by bis(5'-nucleosidyl)-tetraphosphatase: nudt2.
* XTP <=> Xanthosine 5'-phosphate. XTP + H2O <=> Xanthosine 5'-phosphate + Diphosphate (R02720, EC 3.6.1.66). Catalysed by XTP/dITP diphosphohydrolase: itpa.
* 21-Deoxycortisol <=> Cortisol. 21-Deoxycortisol + [Reduced NADPH---hemoprotein reductase] + Oxygen <=> Cortisol + [Oxidized NADPH---hemoprotein reductase] + H2O (R02838, EC 1.14.14.16). Catalysed by steroid 21-monooxygenase: cyp21a2.
* 5-Hydroxyindoleacetaldehyde <=> Serotonin. Serotonin + H2O + Oxygen <=> 5-Hydroxyindoleacetaldehyde + Ammonia + Hydrogen peroxide (R02908, EC 1.4.3.4). Catalysed by monoamine oxidase: 114563921, 114564265, si:ch211-127i16.2.
* Pantetheine <=> Pantetheine 4'-phosphate. ATP + Pantetheine <=> ADP + Pantetheine 4'-phosphate (R02971, EC 2.7.1.33). Catalysed by type II pantothenate kinase: pank2, pank1a.
* Leukotriene B4 <=> Leukotriene A4. Leukotriene A4 + H2O <=> Leukotriene B4 (R03057, EC 3.3.2.6). Catalysed by leukotriene-A4 hydrolase: lta4h (114549984).
* Leukotriene A4 <=> 5(S)-HPETE. 5(S)-HPETE <=> Leukotriene A4 + H2O (R03058, EC 1.13.11.34). Catalysed by arachidonate 5-lipoxygenase: alox5a (114572645).
* 5(S)-HPETE <=> Arachidonate. Arachidonate + Oxygen <=> 5(S)-HPETE (R01595, EC 1.13.11.34). Catalysed by arachidonate 5-lipoxygenase: alox5a.
* 5(S)-HPETE <=> 5(S)-HETE. 2 Glutathione + 5(S)-HPETE <=> Glutathione disulfide + 5(S)-HETE + H2O (R07034, EC 1.11.1.12). Catalysed by phospholipid-hydroperoxide glutathione peroxidase: gpx4a, 114565634.
* Leukotriene C4 <=> Leukotriene A4. Leukotriene A4 + Glutathione <=> Leukotriene C4 (R03059, EC 4.4.1.20). Catalysed by leukotriene-C4 synthase: ltc4s (114563322).
* 3-Mercaptolactate <=> Mercaptopyruvate. 3-Mercaptolactate + NAD+ <=> Mercaptopyruvate + NADH + H+ (R03104, EC 1.1.1.27). Catalysed by L-lactate dehydrogenase: ldhba, ldha, 114559878.
* N-Formyl-L-aspartate <=> L-Aspartate. N-Formyl-L-aspartate + H2O <=> Formate + L-Aspartate (R00526, EC 3.5.1.15). Catalysed by aspartoacylase: aspa.
* 4-Trimethylammoniobutanal <=> 4-Trimethylammoniobutanoate. 4-Trimethylammoniobutanal + NAD+ + H2O <=> 4-Trimethylammoniobutanoate + NADH + H+ (R03283, EC 1.2.1.3, 1.2.1.47). Catalysed by aldehyde dehydrogenase (NAD+): 114552712, 114553232, aldh2, aldh3a2b, aldh16a1; aldehyde dehydrogenase family 9 member A1: aldh9a1b, 114567870; aldehyde dehydrogenase family 7 member A1: aldh7a1.
* 4-Trimethylammoniobutanoate <=> Carnitine. 4-Trimethylammoniobutanoate + 2-Oxoglutarate + Oxygen <=> Carnitine + Succinate + CO2 (R02397, EC 1.14.11.1). Catalysed by gamma-butyrobetaine dioxygenase: bbox1 (114556296).
* Pseudouridine <=> Pseudouridine 5'-phosphate. ATP + Pseudouridine <=> ADP + Pseudouridine 5'-phosphate (R03315, EC 2.7.1.83). Catalysed by pseudouridylate synthase / pseudouridine kinase: zgc:136858.
* D-myo-Inositol 1,3-bisphosphate <=> Inositol 1-phosphate. D-myo-Inositol 1,3-bisphosphate + H2O <=> Inositol 1-phosphate + Orthophosphate (R03330, EC 3.1.3.64). Catalysed by myotubularin: mtm1.
* Protein lysine <=> Procollagen 5-hydroxy-L-lysine. Protein lysine + 2-Oxoglutarate + Oxygen <=> Procollagen 5-hydroxy-L-lysine + Succinate + CO2 (R03376, EC 1.14.11.4). Catalysed by procollagen-lysine,2-oxoglutarate 5-dioxygenase 1: plod1a (114559470); procollagen-lysine,2-oxoglutarate 5-dioxygenase 2: plod2 (114549028); lysyl hydroxylase/galactosyltransferase/glucosyltransferase: plod3 (114574041).
* Procollagen 5-hydroxy-L-lysine <=> 5-(D-Galactosyloxy)-L-lysine-procollagen. UDP-alpha-D-galactose + Procollagen 5-hydroxy-L-lysine <=> UDP + 5-(D-Galactosyloxy)-L-lysine-procollagen (R03380, EC 2.4.1.50). Catalysed by collagen beta-1,O-galactosyltransferase: colgalt2b (114561443), 114565974, 114567883, colgalt1a (114568904), cercam (114570729); lysyl hydroxylase/galactosyltransferase/glucosyltransferase: plod3.
* L-Hydroxylysine <=> 5-Phosphooxy-L-lysine. GTP + L-Hydroxylysine <=> GDP + 5-Phosphooxy-L-lysine (R03378, EC 2.7.1.81). Catalysed by hydroxylysine kinase: hykk.2 (114561970).
* 5-Phosphooxy-L-lysine <=> L-2-Aminoadipate 6-semialdehyde. 5-Phosphooxy-L-lysine + H2O <=> L-2-Aminoadipate 6-semialdehyde + Ammonia + Orthophosphate (R10270, EC 4.2.3.134). Catalysed by 5-phosphonooxy-L-lysine phospho-lyase: phykpl (114563060).
* 1-(1-Alkenyl)-sn-glycero-3-phosphoethanolamine <=> sn-Glycero-3-phosphoethanolamine. 1-(1-Alkenyl)-sn-glycero-3-phosphoethanolamine + H2O <=> Aldehyde + sn-Glycero-3-phosphoethanolamine (R03415, EC 3.3.2.2). Catalysed by alkenylglycerophosphocholine hydrolase: tmem86a (114560795), tmem86b (114568966).
